One subsystem of 38347.3 (emmamglass/PATHGENN), a genome-scale metabolic model of Leptospira interrogans serovar Hardjo-prajitno: 33 reactions and 24 genes.
The model file names no subsystems; reactions are grouped by the subsystem or pathway that their identifiers have in BiGG, VMH, KEGG or MetaCyc, so a group may be only a fragment of its pathway.
Identifiers like lil:LA_0020 are KEGG genes, often of other species, which seem to stand in for this genome's matching genes.

- R-3-hydroxypalmitoyl-acyl-carrierprotein- + NADP + 2 H+ <=> 3-oxohexadecanoyl-acp + NADPH in the cytosol. (3R)-3-Hydroxypalmitoyl-[acyl-carrier-protein]:NADP+ oxidoreductase (EC 1.1.1.100, 2.3.1.85, 2.3.1.86), encoded by lil:LA_0020 or lil:LB_082 or phc:BBI08_16515 or dwd:DSCW_59070 or pola:BXQ17_06285 or kur:ASO14_970 or lil:LB_121 or spoa:EQM13_17665 or wfu:AXE80_01330 or lil:LA_3484 or gsb:GSUB_07665 or lis:LIL_20102 or lil:LA_2324 or ock:EXM22_00360 or vdi:Vdis_2463 or shv:AAT16_01780.
- Myristoyl-ACP + Malonyl-acyl-carrierprotein- <=> CO2 + 3-oxohexadecanoyl-acp + ACP in the cytosol. 3-oxoacyl-[acyl-carrier-protein] synthase (EC 2.3.1.179, 2.3.1.180, 2.3.1.41), encoded by lic:LIC_12317.
- Malonyl-CoA + H+ + ACP <=> Malonyl-acyl-carrierprotein- + CoA in the cytosol. FabD (EC 2.3.1.39, 2.3.1.85, 2.3.1.86), encoded by lkm:EFP84_19320.
- Butyryl-ACP + Malonyl-acyl-carrierprotein- <=> CO2 + 3-Oxohexanoyl-[acp] + ACP in the cytosol. 3-oxo-hexanoyl-[acyl-carrier protein] synthase (EC 2.3.1.179, 2.3.1.180, 2.3.1.41), encoded by lic:LIC_12317.
- D-3-Hydroxyhexanoyl-[acp] + NADP <=> 3-Oxohexanoyl-[acp] + NADPH in the cytosol. 3-Hydroxyhexanoyl-[Acyl-Carrier Protein] Reductase (EC 1.1.1.100, 2.3.1.85, 2.3.1.86), encoded by lil:LA_0020 or lil:LB_082 or phc:BBI08_16515 or dwd:DSCW_59070 or pola:BXQ17_06285 or kur:ASO14_970 or lil:LB_121 or spoa:EQM13_17665 or wfu:AXE80_01330 or lil:LA_3484 or gsb:GSUB_07665 or lis:LIL_20102 or lil:LA_2324 or ock:EXM22_00360 or vdi:Vdis_2463 or shv:AAT16_01780.
- Acetyl-CoA + ACP <=> Acetyl-ACP + CoA in the cytosol. 3-oxoacyl-[acyl-carrier-protein] synthase III, beta-ketoacyl-ACP synthase III / 3-ketoacyl-acyl carrier protein synthase III (KAS III) (EC 2.3.1.179, 2.3.1.180, 2.3.1.38), encoded by lkm:EFP84_19320.
- Malonyl-acyl-carrierprotein- + Acetyl-ACP <=> CO2 + Acetoacetyl-ACP + ACP in the cytosol. Acetoacetyl-[Acyl-Carrier Protein] Synthase (EC 2.3.1.179, 2.3.1.180, 2.3.1.41), encoded by lic:LIC_12317.
- (R)-3-Hydroxybutanoyl-[acyl-carrier protein] + NADP <=> Acetoacetyl-ACP + NADPH in the cytosol. (3R)-3-Hydroxybutanoyl-[acyl-carrier protein]:NADP+ oxidoreductase (EC 1.1.1.100, 2.3.1.85, 2.3.1.86), encoded by lil:LA_0020 or lil:LB_082 or phc:BBI08_16515 or dwd:DSCW_59070 or pola:BXQ17_06285 or kur:ASO14_970 or lil:LB_121 or spoa:EQM13_17665 or wfu:AXE80_01330 or lil:LA_3484 or gsb:GSUB_07665 or lis:LIL_20102 or lil:LA_2324 or ock:EXM22_00360 or vdi:Vdis_2463 or shv:AAT16_01780.
- Octanoyl-ACP + Malonyl-acyl-carrierprotein- <=> CO2 + 3-oxodecanoyl-acp + ACP in the cytosol. 3-oxo-decanoyl-[acyl-carrier protein] synthase (EC 2.3.1.179, 2.3.1.180, 2.3.1.41), encoded by lic:LIC_12317.
- (R)-3-Hydroxydecanoyl-[acyl-carrier protein] + NADP <=> 3-oxodecanoyl-acp + NADPH + H+ in the cytosol. (3R)-3-Hydroxydecanoyl-[acyl-carrier-protein]:NADP+ oxidoreductase (EC 1.1.1.100, 2.3.1.85, 2.3.1.86), encoded by lil:LA_0020 or lil:LB_082 or phc:BBI08_16515 or dwd:DSCW_59070 or pola:BXQ17_06285 or kur:ASO14_970 or lil:LB_121 or spoa:EQM13_17665 or wfu:AXE80_01330 or lil:LA_3484 or gsb:GSUB_07665 or lis:LIL_20102 or lil:LA_2324 or ock:EXM22_00360 or vdi:Vdis_2463 or shv:AAT16_01780.
- Dodecanoyl-ACP + Malonyl-acyl-carrierprotein- <=> CO2 + 3-oxotetradecanoyl-acp + ACP in the cytosol. Beta-Ketoacyl-Acp Synthetase (EC 2.3.1.179, 2.3.1.180, 2.3.1.41), encoded by lic:LIC_12317.
- HMA + NADP <=> 3-oxotetradecanoyl-acp + NADPH in the cytosol. 3-Oxo-Meristoyl-[Acyl-Carrier Protein] Reductase (EC 1.1.1.100, 2.3.1.85, 2.3.1.86), encoded by lil:LA_0020 or lil:LB_082 or phc:BBI08_16515 or dwd:DSCW_59070 or pola:BXQ17_06285 or kur:ASO14_970 or lil:LB_121 or spoa:EQM13_17665 or wfu:AXE80_01330 or lil:LA_3484 or gsb:GSUB_07665 or lis:LIL_20102 or lil:LA_2324 or ock:EXM22_00360 or vdi:Vdis_2463 or shv:AAT16_01780.
- H+ + Hexanoyl-ACP + Malonyl-acyl-carrierprotein- <=> CO2 + 3-oxooctanoyl-acp + ACP in the cytosol. 3-oxo-octanoyl-[acyl-carrier protein] synthase (EC 2.3.1.179, 2.3.1.180, 2.3.1.41), encoded by lic:LIC_12317.
- (R)-3-Hydroxyoctanoyl-[acyl-carrier protein] + NADP <=> 3-oxooctanoyl-acp + NADPH + H+ in the cytosol. (3R)-3-Hydroxyoctanoyl-[acyl-carrier-protein]:NADP+ oxidoreductase (EC 1.1.1.100, 2.3.1.85, 2.3.1.86), encoded by lil:LA_0020 or lil:LB_082 or phc:BBI08_16515 or dwd:DSCW_59070 or pola:BXQ17_06285 or kur:ASO14_970 or lil:LB_121 or spoa:EQM13_17665 or wfu:AXE80_01330 or lil:LA_3484 or gsb:GSUB_07665 or lis:LIL_20102 or lil:LA_2324 or ock:EXM22_00360 or vdi:Vdis_2463 or shv:AAT16_01780.
- Decanoyl-ACP + Malonyl-acyl-carrierprotein- <=> CO2 + 3-oxododecanoyl-acp + ACP in the cytosol. 3-oxo-dodecanoyl-[acyl-carrier protein] synthase (EC 2.3.1.179, 2.3.1.180, 2.3.1.41), encoded by lic:LIC_12317.
- D-3-Hydroxydodecanoyl-[acp] + NADP <=> 3-oxododecanoyl-acp + NADPH in the cytosol. 3-Oxo-Dodecanoyl-[Acyl-Carrier Protein] Reductase (EC 1.1.1.100, 2.3.1.85, 2.3.1.86), encoded by lil:LA_0020 or lil:LB_082 or phc:BBI08_16515 or dwd:DSCW_59070 or lkm:EFP84_19320 or pola:BXQ17_06285 or kur:ASO14_970 or lil:LB_121 or spoa:EQM13_17665 or wfu:AXE80_01330 or lil:LA_3484 or gsb:GSUB_07665 or lis:LIL_20102 or lil:LA_2324 or ock:EXM22_00360 or vdi:Vdis_2463 or shv:AAT16_01780.
- H+ + hexadecanoyl-acp + Malonyl-acyl-carrierprotein- <=> 3-Oxostearoyl-[acp] + CO2 + ACP in the cytosol. 3-Oxoacyl-[Acyl-Carrier-Protein] Synthase Homolog (EC 2.3.1.-, 2.3.1.179, 2.3.1.41), encoded by lic:LIC_12317.
- Palmitate + ATP + CoA => Palmitoyl-CoA + PPi + AMP + H+ in the cytosol. Acyl-Coenzyme A Ligase (EC 6.2.1.3), encoded by lil:LA_2309 or lic:LIC_11747 or ipo:Ilyop_2170 or lil:LB_093 or lis:LIL_10097.
- (R)-3-Hydroxyoctanoyl-[acyl-carrier protein] <=> H2O + (2E)-Octenoyl-[acp] in the cytosol. Fatty-Acid Synthase (EC 2.3.1.85, 2.3.1.86, 4.2.1.58), encoded by lkm:EFP84_19320.
- (2E)-Octenoyl-[acp] + NADPH + H+ <=> Octanoyl-ACP + NADP in the cytosol. Enoyl-[Acyl-Carrier-Protein] Reductase (Nadph) (N-C8:0) (EC 1.3.1.10, 1.3.1.39, 2.3.1.85), encoded by lkm:EFP84_19320.
- D-3-Hydroxyhexanoyl-[acp] <=> (2E)-Hexenoyl-[acp] + H2O in the cytosol. Fatty-Acid Synthase (EC 2.3.1.85, 2.3.1.86, 4.2.1.58), encoded by lkm:EFP84_19320.
- NADPH + H+ + (2E)-Hexenoyl-[acp] <=> Hexanoyl-ACP + NADP in the cytosol. Enoyl-[Acyl-Carrier-Protein] Reductase (Nadph) (N-C6:0) (EC 1.3.1.10, 1.3.1.39, 2.3.1.85), encoded by lkm:EFP84_19320.
- (R)-3-Hydroxydecanoyl-[acyl-carrier protein] <=> (2E)-Decenoyl-[acp] + H2O + H+ in the cytosol. Fatty-Acid Synthase (EC 2.3.1.85, 2.3.1.86, 4.2.1.58), encoded by lkm:EFP84_19320.
- NADPH + 2 H+ + (2E)-Decenoyl-[acp] <=> Decanoyl-ACP + NADP in the cytosol. Enoyl-[Acyl-Carrier-Protein] Reductase (Nadph) (N-C10:0) (EC 1.3.1.10, 2.3.1.85), encoded by lkm:EFP84_19320.
- (R)-3-Hydroxybutanoyl-[acyl-carrier protein] <=> H2O + But-2-enoyl-[acyl-carrier protein] in the cytosol. Crotonoyl-[Acyl-Carrier-Protein] Hydratase (EC 4.2.1.58), encoded by lkm:EFP84_19320.
- But-2-enoyl-[acyl-carrier protein] + NADPH + 2 H+ <=> Butyryl-ACP + NADP in the cytosol. Enoyl-[Acyl-Carrier-Protein] Reductase (Nadph) (N-C4:0) (EC 1.3.1.10), encoded by lkm:EFP84_19320.
- D-3-Hydroxydodecanoyl-[acp] <=> (2E)-Dodecenoyl-[acp] + H2O in the cytosol. Fatty-Acid Synthase (EC 2.3.1.85, 2.3.1.86, 4.2.1.58), encoded by lkm:EFP84_19320.
- NADPH + 2 H+ + (2E)-Dodecenoyl-[acp] <=> Dodecanoyl-ACP + NADP in the cytosol. Enoyl-[Acyl-Carrier-Protein] Reductase (Nadph) (N-C12:0) (EC 1.3.1.10, 1.3.1.39, 2.3.1.85), encoded by lkm:EFP84_19320.
- HMA <=> (2E)-Tetradecenoyl-[acp] + H2O in the cytosol. Fatty-Acid Synthase (EC 2.3.1.85, 2.3.1.86, 4.2.1.59), encoded by lkm:EFP84_19320.
- Myristoyl-ACP + NADP <=> NADPH + 2 H+ + (2E)-Tetradecenoyl-[acp] in the cytosol. C-acyltransferase(decarboxylating, oxoacyl- and enoyl-reducing and (EC 1.3.1.10, 2.3.1.85), encoded by lkm:EFP84_19320.
- 2 H+ + R-3-hydroxypalmitoyl-acyl-carrierprotein- <=> H2O + (2E)-Hexadecenoyl-[acp] in the cytosol. Fatty-Acid Synthase (EC 2.3.1.85, 2.3.1.86, 4.2.1.61), encoded by lkm:EFP84_19320.
- (2E)-Hexadecenoyl-[acp] + NADPH + H+ <=> hexadecanoyl-acp + NADP in the cytosol. Hexadecanoyl-[Acyl-Carrier Protein:Malonyl-Coa (EC 1.3.1.10, 2.3.1.85), encoded by lkm:EFP84_19320.
- ATP + Acetyl-CoA + H2CO3 => ADP + Phosphate + H+ + Malonyl-CoA in the cytosol. ACCOACr (EC 6.4.1.2), encoded by asip:AQUSIP_19940.

Genes: lil:LA_0020, lil:LB_082, phc:BBI08_16515, dwd:DSCW_59070, pola:BXQ17_06285, kur:ASO14_970, lil:LB_121, spoa:EQM13_17665, wfu:AXE80_01330, lil:LA_3484, gsb:GSUB_07665, lis:LIL_20102, lil:LA_2324, ock:EXM22_00360, vdi:Vdis_2463, shv:AAT16_01780, lkm:EFP84_19320, lil:LA_2309, lic:LIC_11747, ipo:Ilyop_2170, lil:LB_093, lis:LIL_10097, lic:LIC_12317, asip:AQUSIP_19940

Subsystem: Fatty acid biosynthesis